One subsystem of 32022.895 (emmamglass/Bacterial_Pathogens_GENRE_Database), a genome-scale metabolic model of Campylobacter jejuni subsp. jejuni: 7 reactions and 9 genes.
The model file names no subsystems; reactions are grouped by the subsystem or pathway that their identifiers have in BiGG, VMH, KEGG or MetaCyc, so a group may be only a fragment of its pathway.
Gene identifiers with a prefix, such as hor:Hore_17930, appear to be sequence matches in KEGG and can belong to other species.

reaction | equation | compartment | EC | gene rule | PMID
D-Allose-6-Phosphate Aldose-Ketose-Isomerase | D-Allose 6-phosphate <-> Allulose 6-phosphate | cytosol | 5.3.1.- | hor:Hore_17930 or cjy:QZ67_00991 or pcay:FRD00_24375 | -
Mannose-1-Phosphate Guanylyltransferase | D-Mannose1-phosphate + GTP -> GDP-mannose + PPi | cytosol | 2.7.7.13 | ful:C4N20_04100 | -
D-Mannose 6-phosphate 1,6-phosphomutase | D-Mannose1-phosphate <-> D-mannose-6-phosphate | cytosol | 5.4.2.8 | cjy:QZ67_01542 | -
D-Fructose 1-phosphate D-glyceraldehyde-3-phosphate-lyase | D-fructose-1-phosphate <-> D-Glyceraldehyde + Glycerone-phosphate | cytosol | 4.1.2.13 | cjj:CJJ81176_0625 | -
GDP-6-deoxy-D-mannose:NADP+ 4-oxidoreductase | GDP-D-rhamnose + NADP <-> GDP-4-dehydro-D-rhamnose + NADPH + H+ | cytosol | 1.1.1.187, 1.1.1.281 | clx:CLAN_0158 or cjj:CJJ81176_1426 | -
GDP-6-deoxy-D-mannose:NAD+ 4-oxidoreductase | GDP-D-rhamnose + NAD <-> NADH + H+ + GDP-4-dehydro-D-rhamnose | cytosol | 1.1.1.187, 1.1.1.281 | clx:CLAN_0158 or cjj:CJJ81176_1426 | -
GDP-L-fucose synthase | NADPH + H+ + GDP-4-dehydro-D-rhamnose <-> GDP-L-fucose + NADP | cytosol | 1.1.1.271 | cjy:QZ67_01568 | -

Subsystem: Fructose and mannose metabolism